SRR9221957.asm1 (Gibbons-Lab/2021_microbiome_course_data): Thiamine metabolism
Organism: an organism or community that the file does not name
3 reactions and 1 gene.
The model file names no subsystems; reactions are grouped by the subsystem or pathway that their identifiers have in BiGG, VMH, KEGG or MetaCyc, so a group may be only a fragment of its pathway.

1. Thiamin phosphatase, EC 3.1.3.2
   H2O + Thiamin monophosphate => Phosphate + Thiamin  (cytosol)

2. Thiamine diphosphokinase, EC 2.7.6.2
   ATP + Thiamin => AMP + H+ + Thiamine diphosphate  (cytosol)
   Genes: k79_126_47

3. Thiaminase, EC 3.5.99.2
   H2O + Thiamin => 4-Amino-5-hydroxymethyl-2-methylpyrimidine + 4-Methyl-5-(2-hydroxyethyl)-thiazole + H+  (cytosol)